AGORA2 Escherichia coli KTE183: genome-scale metabolic model of Escherichia coli KTE183 (version 2.01)
AGORA2 reconstructs the metabolism of human-associated microbes: drafts from KBase/ModelSEED refined with the DEMETER pipeline (Heinken et al. 2023, PMID 36658342).

The model has 3573 reactions, 3105 metabolites and 1430 genes. Metabolites by compartment: cytosol 1995, extracellular space 555, periplasm 555.

Subsystems (reactions, genes):
- Transport, periplasmatic: 1140, 0
- Exchange/demand reaction: 575, 112
- Glycerophospholipid metabolism: 204, 77
- Drug metabolism: 185, 4
- Fatty acid synthesis: 133, 14
- Nucleotide interconversion: 86, 76
- Arginine and proline metabolism: 45, 73
- Reactions with no subsystem: 41, 19
- Cell wall biosynthesis: 39, 38
- Glycolysis/gluconeogenesis: 38, 74
- Pyruvate metabolism: 34, 79
- Xenobiotics metabolism: 34, 42
- Valine, leucine, and isoleucine metabolism: 31, 38
- Pentose phosphate pathway: 31, 47
- Lipopolysaccharide biosynthesis: 31, 34
- Pentose and glucuronate interconversions: 30, 56
- Methionine and cysteine metabolism: 30, 42
- Folate metabolism: 29, 32
- Fructose and mannose metabolism: 29, 56
- Ubiquinone and other terpenoid-quinone biosynthesis: 28, 19
- Citric acid cycle: 26, 46
- Starch and sucrose metabolism: 26, 28
- Glycine, serine, alanine, and threonine metabolism: 24, 46
- Flavonoid, isoflavonoid, and polyphenol metabolism: 23, 22
- Pyrimidine synthesis: 23, 21
- Fatty acid oxidation: 22, 24
- Lysine metabolism: 21, 25
- Vitamin B12 metabolism: 20, 13
- Aminosugar metabolism: 20, 36
- NAD metabolism: 20, 30
- Terpenoid backbone biosynthesis: 20, 18
- Phenylalanine metabolism: 20, 29
- Glyoxylate and dicarboxylate metabolism: 19, 34
- Biotin metabolism: 19, 12
- Tryptophan metabolism: 18, 29
- Peptide metabolism: 18, 10
- Pyrimidine catabolism: 16, 22
- Propanoate metabolism: 16, 30
- Purine catabolism: 16, 27
- Miscellaneous: 16, 30
- Vitamin B2 metabolism: 16, 24
- Histidine metabolism: 16, 18
- Vitamin B6 metabolism: 15, 23
- Sulfur metabolism: 15, 22
- Thiamine metabolism: 15, 24
- Galactose metabolism: 15, 22
- CoA synthesis: 13, 11
- Purine synthesis: 13, 15
- Sphingolipid metabolism: 13, 7
- Inositol phosphate metabolism: 13, 11
- Glutathione metabolism: 12, 23
- Glutamate metabolism: 12, 22
- Alanine and aspartate metabolism: 12, 19
- Butanoate metabolism: 11, 12
- Tyrosine metabolism: 9, 23
- Heme synthesis: 9, 11
- Ascorbate and aldarate metabolism: 8, 13
- Beta-alanine metabolism: 8, 18
- Urea cycle: 8, 18
- N-glycan degradation: 7, 6
- Bile acid metabolism: 6, 2
- Nucleotide sugar metabolism: 6, 20
- Methane metabolism: 5, 6
- Plant polysaccharide degradation: 5, 4
- Others: 5, 7
- Cholesterol metabolism: 5, 5
- O-glycan degradation: 5, 2
- Unassigned: 5, 8
- Aminobenzoate degradation: 4, 7
- Nucleotide salvage pathway: 4, 6
- Phenylpropanoid biosynthesis: 4, 2
- Squalene and cholesterol synthesis: 4, 8
- Primary amine metabolism: 4, 7
- Geraniol degradation: 4, 9
- Vitamin A metabolism: 4, 14
- Zeatin biosynthesis: 3, 5
- Fluorobenzoate degradation: 3, 1
- Benzoate degradation: 3, 2
- Steroid metabolism: 3, 5
- Tetrahydrobiopterin metabolism: 3, 2
- Nitrogen metabolism: 3, 3
- Fatty acid biosynthesis: 3, 2
- Taurine and hypotaurine metabolism: 3, 7
- Selenoamino acid metabolism: 3, 6
- ROS detoxification: 3, 8
- Toluene degradation: 2, 3
- Atrazine degradation: 2, 2
- Oxidative phosphorylation: 2, 3
- Biosynthesis of siderophore group nonribosomal peptides: 2, 4
- Diterpenoid biosynthesis: 2, 1
- tRNA Charging: 2, 3
- Bile acid synthesis: 2, 13
- Histone phosphorylation: 2, 5
- Limonene and pinene degradation: 2, 3
- Naphthalene degradation: 2, 4
- CoA catabolism: 2, 3
- Isoquinoline alkaloid biosynthesis: 2, 2
- Carbon fixation pathways in prokaryotes: 1, 5
- Glycine, serine and threonine metabolism: 1, 1
- Ether lipid metabolism: 1, 1
- C5-branched dibasic acid metabolism: 1, 2
- Nicotine degradation: 1, 1
- Heparan sulfate degradation: 1, 1
- Glycosphingolipid metabolism: 1, 1
- Arachidonic acid metabolism: 1, 2
- D-Arginine and D-ornithine metabolism: 1, 2
- Cyanoamino acid metabolism: 1, 2
- Lipoate metabolism: 1, 2
- Phosphatidylinositol phosphate metabolism: 1, 1
- Carbon fixation in photosynthetic organisms: 1, 1